Path2Models BMID000000140548: Valine, leucine and isoleucine degradation
Organism: Staphylococcus pseudintermedius (strain HKU10-03)
20 reactions and 20 genes.
The model assigns no subsystems; reactions are grouped by the KEGG pathway of their KEGG reaction, so a group may be only a fragment of its pathway. Arrows are two-way because the pipeline did not curate directions.

reaction | equation | compartment | EC | gene rule | PMID
Acetyl-CoA:acetyl-CoA C-acetyltransferase | CoA + acetoacetyl-CoA(4-) ⇌ 2 acetyl-CoA(4-) | intracellular | 2.3.1.16, 2.3.1.9 | SPSINT_0260 | -
acetyl-CoA:propanoyl-CoA 2-C-acetyltransferase | CoA + 2-methylacetoacetyl-CoA(4-) ⇌ acetyl-CoA(4-) + propionyl-CoA(4-) | intracellular | 2.3.1.16, 2.3.1.9 | SPSINT_2294 | -
R07599 | 2 H(+) + 3-methyl-2-oxobutanoate + Thiamine diphosphate ⇌ CO(2) + 2-Methyl-1-hydroxypropyl-TPP | intracellular | 1.2.4.4 | SPSINT_1210 or SPSINT_1211 | -
R07600 | H(+) + [Dihydrolipoyllysine-residue (2-methylpropanoyl)transferase] S-(2-methylpropanoyl)dihydrolipoyllysine + Thiamine diphosphate ⇌ 2-Methyl-1-hydroxypropyl-TPP + Enzyme N6-(lipoyl)lysine | intracellular | 1.2.4.4 | SPSINT_1210 or SPSINT_1211 | -
enzyme N6-(dihydrolipoyl)lysine:NAD+ oxidoreductase | H(+) + NADH(2-) + Enzyme N6-(lipoyl)lysine ⇌ dihydrolipoylprotein + NAD(+) | intracellular | 1.8.1.4 | SPSINT_0805 or SPSINT_1212 or SPSINT_1022 or SPSINT_1023 or SPSINT_1125 or SPSINT_1126 or SPSINT_1209 or SPSINT_1210 or SPSINT_1211 or SPSINT_0802 or SPSINT_0803 or SPSINT_0804 | -
(S)-2-methylbutanoyl-CoA:enzyme N6-(dihydrolipoyl)lysine S-(2-methylbutanoyl)transferase | dihydrolipoylprotein + 2-methylbutanoyl-CoA ⇌ CoA + [Dihydrolipoyllysine-residue (2-methylpropanoyl)transferase] S-(2-methylbutanoyl)dihydrolipoyllysine | intracellular | 2.3.1.168 | SPSINT_1209 or SPSINT_0805 or SPSINT_1210 or SPSINT_1211 or SPSINT_1212 | -
R07604 | H(+) + [Dihydrolipoyllysine-residue (2-methylpropanoyl)transferase] S-(2-methylbutanoyl)dihydrolipoyllysine + Thiamine diphosphate ⇌ 2-Methyl-1-hydroxybutyl-TPP + Enzyme N6-(lipoyl)lysine | intracellular | 1.2.4.4 | SPSINT_1210 or SPSINT_1211 or SPSINT_0805 or SPSINT_1209 or SPSINT_1212 | -
R07603 | 2 H(+) + (S)-3-methyl-2-oxovalerate + Thiamine diphosphate ⇌ CO(2) + 2-Methyl-1-hydroxybutyl-TPP | intracellular | 1.2.4.4 | SPSINT_1210 or SPSINT_1211 or SPSINT_0805 or SPSINT_1209 or SPSINT_1212 | -
R07601 | 2 H(+) + 4-methyl-2-oxopentanoate + Thiamine diphosphate ⇌ CO(2) + 3-Methyl-1-hydroxybutyl-TPP | intracellular | 1.2.4.4 | SPSINT_1210 or SPSINT_1211 | -
R07602 | H(+) + [Dihydrolipoyllysine-residue (2-methylpropanoyl)transferase] S-(3-methylbutanoyl)dihydrolipoyllysine + Thiamine diphosphate ⇌ 3-Methyl-1-hydroxybutyl-TPP + Enzyme N6-(lipoyl)lysine | intracellular | 1.2.4.4 | SPSINT_1210 or SPSINT_1211 | -
2-methylpropanoyl-CoA:enzyme N6-(dihydrolipoyl)lysine S-(2-methylpropanoyl)transferase | dihydrolipoylprotein + isobutyryl-CoA ⇌ CoA + [Dihydrolipoyllysine-residue (2-methylpropanoyl)transferase] S-(2-methylpropanoyl)dihydrolipoyllysine | intracellular | 2.3.1.168 | SPSINT_1209 | -
3-methylbutanoyl-CoA:enzyme N6-(dihydrolipoyl)lysine S-(3-methylbutanoyl)transferase | dihydrolipoylprotein + isovaleryl-CoA ⇌ CoA + [Dihydrolipoyllysine-residue (2-methylpropanoyl)transferase] S-(3-methylbutanoyl)dihydrolipoyllysine | intracellular | 2.3.1.168 | SPSINT_1209 | -
(3R)-beta-leucine:NAD+ oxidoreductase(deaminating) | H2O + (3R)-beta-leucine zwitterion + NAD(+) ⇌ H(+) + NADH(2-) + NH4(+) + 3-oxo-4-methylpentanoate | intracellular | 1.4.1.9 | SPSINT_2096 | -
L-leucine:NAD+ oxidoreductase (deaminating) | H(+) + NADH(2-) + NH4(+) + 4-methyl-2-oxopentanoate ⇌ L-leucine zwitterion + H2O + NAD(+) | intracellular | 1.4.1.9 | SPSINT_2096 or SPSINT_0231 or MetaCyc_GH0P_2173_MONOMER | -
L-Leucine:2-oxoglutarate aminotransferase | 4-methyl-2-oxopentanoate + L-glutamate ⇌ L-leucine zwitterion + 2-oxoglutarate | intracellular | 2.6.1.42, 2.6.1.6, 2.6.1.67 | SPSINT_0231 or SPSINT_2096 or MetaCyc_GH0P_251_MONOMER | -
L-Valine:2-oxoglutarate aminotransferase | 3-methyl-2-oxobutanoate + L-glutamate ⇌ L-valine zwitterion + 2-oxoglutarate | intracellular | 2.6.1.42, 2.6.1.6 | SPSINT_0231 or SPSINT_2096 or MetaCyc_GH0P_251_MONOMER | -
L-Isoleucine:2-oxoglutarate aminotransferase | 2-oxoglutarate + L-isoleucine zwitterion ⇌ (S)-3-methyl-2-oxovalerate + L-glutamate | intracellular | 2.6.1.42, 2.6.1.67 | SPSINT_0231 or SPSINT_2096 or MetaCyc_GH0P_251_MONOMER | -
L-Isoleucine:oxygen oxidoreductase (deaminating) | H2O + L-isoleucine zwitterion + dioxygen ⇌ NH4(+) + hydrogen peroxide + (S)-3-methyl-2-oxovalerate | intracellular | 1.4.3.2 | SPSINT_0231 | -
L-Valine:NAD+ oxidoreductase(deaminating) | H(+) + NADH(2-) + NH4(+) + 3-methyl-2-oxobutanoate ⇌ L-valine zwitterion + H2O + NAD(+) | intracellular | 1.4.1.23, 1.4.1.9 | SPSINT_2096 or SPSINT_0231 | -
(S)-Methylmalonate semialdehyde:NAD+ oxidoreductase | H2O + NAD(+) + (S)-methylmalonate semialdehyde ⇌ 2 H(+) + NADH(2-) + methylmalonate(2-) | intracellular | 1.2.1.3 | SPSINT_1673 or SPSINT_1785 | -